De Novo Triacylglycerol Biosynthesis TG(a-25:0/a-25:0/i-19:0) (SMP0107154, PW108195)

Organism: Rattus norvegicus
Category: Metabolic

Summary:
A triglyceride (TG, triacylglycerol, TAG, or triacylglyceride) is an ester derived from glycerol and three fatty acids. Triglycerides are the main constituents of body fat in humans and other animals, as well as vegetable fat. They are also present in the blood to enable the bidirectional transference of adipose fat and blood glucose from the liver, and are a major component of human skin oils (Wikipedia). De novo biosynthesis of triglycerides is also known as the phosphatidic acid pathway, and it is mainly associated with the liver and adipose tissue. All membrane-localized enzymes are coloured dark green in the image. First, dihydroxyacetone phosphate (or glycerone phosphate) from glycolysis is used by the cytosolic enzyme glycerol-3-phosphate dehydrogenase [NAD(+)] to synthesize sn-glycerol 3-phosphate. Second, the mitochondrial outer membrane enzyme glycerol-3-phosphate acyltransferase esterifies an acyl-group to the sn-1 position of sn-glycerol 3-phosphate to form 1-acyl-sn-glycerol 3-phosphate (lysophosphatidic acid or LPA). The next three steps are localized to the endoplasmic reticulum membrane. The enzyme 1-acyl-sn-glycerol-3-phosphate acyltransferase converts LPA into phosphatidic acid (1,2-diacyl-sn-glycerol 3-phosphate) by esterifying an acyl-group to the sn-2 position of the glycerol backbone. Next, magnesium-dependent phosphatidate phosphatase catalyzes the conversion of phosphatidic acid into diacylglycerol. Last, the enzyme diacylglycerol O-acyltransferase synthesizes triacylglycerol from diacylglycerol and a fatty acyl-CoA.

Steps:
1. NADH + Dihydroxyacetone phosphate + Hydrogen Ion => NAD + Glycerol 3-phosphate; catalysed by Glycerol-3-phosphate dehydrogenase [NAD(+)], cytoplasmic (Gpd1l)
2. Anteisopentacosanoyl-CoA + Glycerol 3-phosphate => Coenzyme A + LPA(a-25:0/0:0); catalysed by Glycerol-3-phosphate acyltransferase 2, mitochondrial (Gpat2)
3. Transport: LPA(a-25:0/0:0) [Mitochondrial Outer Membrane] => LPA(a-25:0/0:0) [Endoplasmic Reticulum Membrane]
4. LPA(a-25:0/0:0) + Anteisopentacosanoyl-CoA => Coenzyme A + PA(a-25:0/a-25:0); catalysed by 1-acylglycerol-3-phosphate O-acyltransferase 1
5. Water + PA(a-25:0/a-25:0) => DG(a-25:0/a-25:0/0:0) + Phosphate; catalysed by Lipin 2
6. DG(a-25:0/a-25:0/0:0) + Isononadecanoyl-CoA => Coenzyme A + TG(a-25:0/a-25:0/i-19:0); catalysed by Diacylglycerol O-acyltransferase (Dgat1)

Linked pathways:
Glycolysis via Dihydroxyacetone phosphate

Proteins:
Glycerol-3-phosphate dehydrogenase [NAD(+)] (Gpd1l, D3ZAP9); Glycerol-3-phosphate acyltransferase 2, mitochondrial (Gpat2, D3ZI76); 1-acylglycerol-3-phosphate O-acyltransferase 1; Lipin 2; Diacylglycerol O-acyltransferase 1 (Dgat1, Q9ERM3)

Metabolites:
Anteisopentacosanoyl-CoA; Coenzyme A; DG(a-25:0/a-25:0/0:0); Dihydroxyacetone phosphate; Glycerol 3-phosphate; Hydrogen Ion; Isononadecanoyl-CoA; LPA(a-25:0/0:0); NAD; NADH; PA(a-25:0/a-25:0); Phosphate; TG(a-25:0/a-25:0/i-19:0); Water